AGORA2 Acinetobacter baumannii ACICU: Lysine metabolism
Organism: Acinetobacter baumannii ACICU
10 reactions and 17 genes.

1. 4-hydroxy-tetrahydrodipicolinate synthase
   L-Aspartate 4-semialdehyde + Pyruvate ⇌ 4-hydroxy-tetrahydrodipicolinate + H2O + H+  (cytosol)
   Genes: 405416.6.3640.peg or 405416.6.965.peg

2. 4-hydroxy-tetrahydrodipicolinate reductase
   4-hydroxy-tetrahydrodipicolinate + H+ + NADH ⇌ H2O + NAD+ + 2,3,4,5-Tetrahydrodipicolinate  (cytosol)
   Genes: 405416.6.3662.peg

3. tetrahydrodipicolinate succinylase, EC 2.3.1.117
   H2O + Succinyl-CoA + 2,3,4,5-Tetrahydrodipicolinate → CoA + N-Succinyl-2-L-amino-6-oxoheptanedioate  (cytosol)
   Genes: 405416.6.2848.peg

4. succinyldiaminopimelate transaminase, EC 2.6.1.17
   2-Oxoglutarate + N-Succinyl-LL-2,6-diaminoheptanedioate ⇌ L-glutamate + N-Succinyl-2-L-amino-6-oxoheptanedioate  (cytosol)
   Genes: 405416.6.1585_10.peg

5. Acetyl-L,L-diaminopimelate aminotransferase, EC 2.6.1.-
   2-Oxoglutarate + N6-Acetyl-LL-2,6-diaminoheptanedioate ⇌ N Acetyl L 2 amino 6 oxopimelate + L-glutamate  (cytosol)
   Genes: 405416.6.1981.peg or 405416.6.2864.peg or 405416.6.772.peg

6. N-acetyl-L,L-diaminopimelate deacetylase, EC 3.5.1.47
   H2O + N6-Acetyl-LL-2,6-diaminoheptanedioate ⇌ LL-2,6-Diaminoheptanedioate + Acetate  (cytosol)
   Genes: 405416.6.2907_17.peg

7. diaminopimelate epimerase, EC 5.1.1.7
   LL-2,6-Diaminoheptanedioate ⇌ meso-2,6-Diaminoheptanedioate  (cytosol)
   Genes: ACICU_RS14340

8. diaminopimelate decarboxylase, EC 4.1.1.20
   meso-2,6-Diaminoheptanedioate + H+ → CO2 + L-lysine  (cytosol)
   Genes: 405416.6.1519_22.peg or 405416.6.1584_22.peg or 405416.6.3115_21.peg or 405416.6.832_22.peg or 405416.6.924_22.peg

9. Lysine 2,3-aminomutase (EC 5.4.3.2)
   L-lysine ⇌ (3S)-3,6-Diaminohexanoate  (cytosol)
   Genes: ACICU_RS13145

10. succinyl-diaminopimelate desuccinylase, EC 3.5.1.18
   H2O + N-Succinyl-LL-2,6-diaminoheptanedioate → LL-2,6-Diaminoheptanedioate + Succinate  (cytosol)
   Genes: 405416.6.3086.peg

Genes: 405416.6.3662.peg, 405416.6.3640.peg, 405416.6.965.peg, 405416.6.1981.peg, 405416.6.2864.peg, 405416.6.772.peg, 405416.6.2907_17.peg, 405416.6.1519_22.peg, 405416.6.1584_22.peg, 405416.6.3115_21.peg, 405416.6.832_22.peg, 405416.6.924_22.peg, ACICU_RS14340, ACICU_RS13145, 405416.6.3086.peg, 405416.6.1585_10.peg, 405416.6.2848.peg